Cardiolipin Biosynthesis CL(16:0/17:0/i-21:0/a-25:0) (SMP0223978)

Organism: Homo sapiens
Category: Metabolite Pathway / Metabolic

Description:
Cardiolipin (CL) is an important component of the inner mitochondrial membrane where it constitutes about 20% of the total lipid composition. It is essential for the optimal function of numerous enzymes that are involved in mitochondrial energy metabolism (Wikipedia). Cardiolipin biosynthesis occurs mainly in the mitochondria, but there also exists an alternative synthesis route for CDP-diacylglycerol that takes place in the endoplasmic reticulum. This second route may supplement this pathway. All membrane-localized enzymes are coloured dark green in the image. First, dihydroxyacetone phosphate (or glycerone phosphate) from glycolysis is used by the cytosolic enzyme glycerol-3-phosphate dehydrogenase [NAD(+)] to synthesize sn-glycerol 3-phosphate. Second, the mitochondrial outer membrane enzyme glycerol-3-phosphate acyltransferase esterifies an acyl-group to the sn-1 position of sn-glycerol 3-phosphate to form 1-acyl-sn-glycerol 3-phosphate (lysophosphatidic acid or LPA). Third, the enzyme 1-acyl-sn-glycerol-3-phosphate acyltransferase converts LPA into phosphatidic acid (PA or 1,2-diacyl-sn-glycerol 3-phosphate) by esterifying an acyl-group to the sn-2 position of the glycerol backbone. PA is then transferred to the inner mitochondrial membrane to continue cardiolipin synthesis. Fourth, magnesium-dependent phosphatidate cytidylyltransferase catalyzes the conversion of PA into CDP-diacylglycerol. Fifth, CDP-diacylglycerol--glycerol-3-phosphate 3-phosphatidyltransferase synthesizes phosphatidylglycerophosphate (PGP). Sixth, phosphatidylglycerophosphatase and protein-tyrosine phosphatase dephosphorylates PGP to form phosphatidylglycerol (PG). Last, cardiolipin synthase catalyzes the synthesis of cardiolipin by transferring a phosphatidyl group from a second CDP-diacylglycerol to PG. It requires a divalent metal cation cofactor.

Reactions among these elements:
1. Dihydroxyacetone phosphate + NADH => Glycerol 3-phosphate + NAD; catalysed by Glycerol-3-phosphate dehydrogenase [NAD(+)], cytoplasmic (GPD1)

Proteins:
Glycerol-3-phosphate dehydrogenase [NAD(+)], cytoplasmic (GPD1, P21695); 1-Acyl-sn-glycerol-3-phosphate acyltransferase epsilon (AGPAT5, Q9NUQ2); Phosphatidate cytidylyltransferase 2 (CDS2, O95674); CDP-diacylglycerol--glycerol-3-phosphate 3-phosphatidyltransferase, mitochondrial (PGS1, Q32NB8); Phosphatidylglycerophosphatase and protein-tyrosine phosphatase 1 (PTPMT1, Q8WUK0); Cardiolipin synthase (CRLS1, Q9UJA2); Glycerol-3-phosphate acyltransferase

Genes in the diagram:
GPAM

Metabolites:
CDP-DG(i-21:0/a-25:0); Coenzyme A; Cytidine monophosphate; Cytidine triphosphate; Dihydroxyacetone phosphate; Glycerol 3-phosphate; Heptadecanoyl-CoA; Hydrogen Ion; LysoPA(16:0/0:0); NAD; NADH; PG(16:0/16:0); PGP(16:0/17:0); Phosphate; Pyrophosphate; Water

References:
PMID 16678169, PMID 21173190, PMID 22409430, PMID 18238778, PMID 16460752, PMID 24549054, PMID 7772607, PMID 14702039, PMID 17974005